One subsystem of B_xylanisolvens (behzadk/ParaGEM), a genome-scale metabolic model of an organism or community that the file does not name: 3 reactions and 4 genes.
The model file names no subsystems; reactions are grouped by the subsystem or pathway that their identifiers have in BiGG, VMH, KEGG or MetaCyc, so a group may be only a fragment of its pathway.

1. Mannose 1 phosphate guanylyltransferase, EC 2.7.7.13
   GTP + H+ + D-Mannose 1-phosphate → GDP-D-mannose + Diphosphate  (cytosol)
   Genes: EIY84375_1 or EIY86886_1

2. L-rhamnose transport via proton symport
   H+ [extracellular space] + L-Rhamnose [extracellular space] → H+ [cytosol] + L-Rhamnose [cytosol]
   Genes: EIY85664_1

3. D sorbitol dehydrogenase  D fructose producing, EC 1.1.1.15
   NAD+ + D-Sorbitol → D-Fructose + H+ + NADH  (cytosol)
   Genes: EIY88120_1

Genes: EIY84375_1, EIY86886_1, EIY85664_1, EIY88120_1

Subsystem: Fructose and mannose metabolism